One subsystem of Multi-compartment Zinderia-Clastoptera model (na423/symbiosis_Warburg), a genome-scale metabolic model of an organism or community that the file does not name: 10 reactions.

1. CLA_G6PDH2, EC 1.1.1.49
   D-Glucose 6-phosphate + NADP+ => 6-phospho-D-glucono-1,5-lactone + H+ + NADPH  (clastoptera)

2. CLA_PGL, EC 3.1.1.31
   6-phospho-D-glucono-1,5-lactone + H2O => 6-Phospho-D-gluconate + H+  (clastoptera)

3. CLA_GND, EC 1.1.1.44
   6-Phospho-D-gluconate + NADP+ => CO2 + NADPH + D-Ribulose 5-phosphate  (clastoptera)

4. CLA_RPE, EC 5.1.3.1
   D-Ribulose 5-phosphate <=> D-Xylulose 5-phosphate  (clastoptera)

5. CLA_TKT1, EC 2.2.1.1
   alpha-D-Ribose 5-phosphate + D-Xylulose 5-phosphate <=> Glyceraldehyde 3-phosphate + Sedoheptulose 7-phosphate  (clastoptera)

6. CLA_TALA, EC 2.2.1.2
   Glyceraldehyde 3-phosphate + Sedoheptulose 7-phosphate <=> D-Erythrose 4-phosphate + D-Fructose 6-phosphate  (clastoptera)

7. CLA_TKT2, EC 2.2.1.1
   D-Erythrose 4-phosphate + D-Xylulose 5-phosphate <=> D-Fructose 6-phosphate + Glyceraldehyde 3-phosphate  (clastoptera)

8. CLA_RPI, EC 5.3.1.6
   D-Ribulose 5-phosphate <=> alpha-D-Ribose 5-phosphate  (clastoptera)

9. CLA_R5PDP, EC 2.7.6.1
   ATP + alpha-D-Ribose 5-phosphate => AMP + H+ + 5-Phospho-alpha-D-ribose 1-diphosphate  (clastoptera)

10. CLA_PPM, EC 5.4.2.2
   alpha-D-Ribose 1-phosphate <=> alpha-D-Ribose 5-phosphate  (clastoptera)

Subsystem: Pentose phosphate pathway